Published model iMM1415: Vitamin D
Organism: Mus musculus
8 reactions and 2 genes.
The model file names no subsystems; reactions are grouped by the subsystem or pathway that their identifiers have in BiGG, VMH, KEGG or MetaCyc, so a group may be only a fragment of its pathway.

1. Previtamin D3 formation
   Cholesta-5,7-dien-3beta-ol <-> Previtamin D3  (cytosol)

2. Lumisterol 3 formation
   Previtamin D3 <-> Lumisterol 3  (cytosol)

3. Tachysterol 3 formation
   Previtamin D3 <-> Tachysterol 3  (cytosol)

4. Vitamin D3 formation
   Previtamin D3 <-> Calciol; (+)-Vitamin D3  (cytosol)

5. Vitamin D-25-hydroxylase (D2)
   H+ + Nicotinamide adenine dinucleotide phosphate - reduced + O2 + Vitamin D2; ergocalciferol -> 25-Hydroxyvitamin D2 + H2O + Nicotinamide adenine dinucleotide phosphate  (mitochondria)
   Genes: Cyp27a1

6. 1-alpha-Vitamin D-25-hydroxylase (D2)
   25-Hydroxyvitamin D2 + H+ + Nicotinamide adenine dinucleotide phosphate - reduced + O2 -> 1-alpha,25-Dihydroxyvitamin D2 + H2O + Nicotinamide adenine dinucleotide phosphate  (mitochondria)
   Genes: Cyp27b1

7. Vitamin D-25-hydroxylase (D3), EC 1.14.13.159
   H+ + Nicotinamide adenine dinucleotide phosphate - reduced + O2 + Calciol; (+)-Vitamin D3 -> 25-Hydroxyvitamin D3 + H2O + Nicotinamide adenine dinucleotide phosphate  (mitochondria)
   Genes: Cyp27a1

8. 1-alpha-Vitamin D-25-hydroxylase (D3)
   25-Hydroxyvitamin D3 + H+ + Nicotinamide adenine dinucleotide phosphate - reduced + O2 -> 1-alpha,25-Dihydroxyvitamin D3 + H2O + Nicotinamide adenine dinucleotide phosphate  (mitochondria)
   Genes: Cyp27b1

Genes: Cyp27b1, Cyp27a1